A KEGG organism pathway
Organism: Escherichia coli B C3029 (Prokaryotes > Bacteria > Enterobacteria > Escherichia)
Genes are placed on KEGG's reference pathway by orthology. The organism may not use every step.

Reaction sequence 1:
1) 5-Phospho-alpha-D-ribose 1-diphosphate <=> 1-(5-Phospho-D-ribosyl)-ATP. 1-(5-Phospho-D-ribosyl)-ATP + Diphosphate <=> ATP + 5-Phospho-alpha-D-ribose 1-diphosphate (R01071, EC 2.4.2.17). Catalysed by ATP phosphoribosyltransferase: hisG (C3029_14250).
2) 1-(5-Phospho-D-ribosyl)-ATP => Phosphoribosyl-AMP. 1-(5-Phospho-D-ribosyl)-ATP + H2O <=> Phosphoribosyl-AMP + Diphosphate (R04035, EC 3.6.1.31). Catalysed by phosphoribosyl-AMP cyclohydrolase / phosphoribosyl-ATP pyrophosphohydrolase: C3029_14285.
3) Phosphoribosyl-AMP => 5-(5-Phospho-D-ribosylaminoformimino)-1-(5-phosphoribosyl)-imidazole-4-carboxamide. Phosphoribosyl-AMP + H2O <=> 5-(5-Phospho-D-ribosylaminoformimino)-1-(5-phosphoribosyl)-imidazole-4-carboxamide (R04037, EC 3.5.4.19). Catalysed by phosphoribosyl-AMP cyclohydrolase / phosphoribosyl-ATP pyrophosphohydrolase: C3029_14285.
4) 5-(5-Phospho-D-ribosylaminoformimino)-1-(5-phosphoribosyl)-imidazole-4-carboxamide <=> N-(5'-Phospho-D-1'-ribulosylformimino)-5-amino-1-(5''-phospho-D-ribosyl)-4-imidazolecarboxamide (R04640, EC 5.3.1.16). Catalysed by phosphoribosylformimino-5-aminoimidazole carboxamide ribotide isomerase: C3029_14275.
5) N-(5'-Phospho-D-1'-ribulosylformimino)-5-amino-1-(5''-phospho-D-ribosyl)-4-imidazolecarboxamide => D-erythro-1-(Imidazol-4-yl)glycerol 3-phosphate. N-(5'-Phospho-D-1'-ribulosylformimino)-5-amino-1-(5''-phospho-D-ribosyl)-4-imidazolecarboxamide + L-Glutamine <=> D-erythro-1-(Imidazol-4-yl)glycerol 3-phosphate + 1-(5'-Phosphoribosyl)-5-amino-4-imidazolecarboxamide + L-Glutamate (R04558, EC 4.3.2.10). Catalysed by imidazole glycerol-phosphate synthase subunit HisF: C3029_14280; imidazole glycerol-phosphate synthase subunit HisH: hisH (C3029_14270).
6) D-erythro-1-(Imidazol-4-yl)glycerol 3-phosphate => 3-(Imidazol-4-yl)-2-oxopropyl phosphate. D-erythro-1-(Imidazol-4-yl)glycerol 3-phosphate <=> 3-(Imidazol-4-yl)-2-oxopropyl phosphate + H2O (R03457, EC 4.2.1.19). Catalysed by imidazoleglycerol-phosphate dehydratase / histidinol-phosphatase: C3029_14265.
7) 3-(Imidazol-4-yl)-2-oxopropyl phosphate <=> L-Histidinol phosphate. L-Histidinol phosphate + 2-Oxoglutarate <=> 3-(Imidazol-4-yl)-2-oxopropyl phosphate + L-Glutamate (R03243, EC 2.6.1.9). Catalysed by histidinol-phosphate aminotransferase: C3029_14260.
8) L-Histidinol phosphate => L-Histidinol. L-Histidinol phosphate + H2O <=> L-Histidinol + Orthophosphate (R03013, EC 3.1.3.15). Catalysed by imidazoleglycerol-phosphate dehydratase / histidinol-phosphatase: C3029_14265.
9) L-Histidinol => L-Histidinal. L-Histidinol + NAD+ <=> L-Histidinal + NADH + H+ (R03012, EC 1.1.1.23). Catalysed by histidinol dehydrogenase: hisD (C3029_14255).
10) L-Histidinal => L-Histidine. L-Histidinal + H2O + NAD+ <=> L-Histidine + NADH + H+ (R01163, EC 1.1.1.23). Catalysed by histidinol dehydrogenase: hisD.

Further reactions:
- L-Glutamate + L-Cysteine => gamma-L-Glutamyl-L-cysteine. ATP + L-Glutamate + L-Cysteine <=> ADP + Orthophosphate + gamma-L-Glutamyl-L-cysteine (R00894, EC 6.3.2.2). Catalysed by glutamate---cysteine ligase: C3029_17395.

Compounds on the reference map, across all species:
L-Glutamate; 2-Oxoglutarate; L-Aspartate; 5-Phospho-alpha-D-ribose 1-diphosphate; L-Histidine; Carnosine; Histamine; N-Formimino-L-glutamate; Urocanate; L-Histidinol; N-Formyl-L-aspartate; N-Formyl-L-glutamate; L-Histidinol phosphate; N(pi)-Methyl-L-histidine; beta-Alanyl-N(pi)-methyl-L-histidine; 3-(Imidazol-4-yl)-2-oxopropyl phosphate; L-Histidinal; 1-(5-Phospho-D-ribosyl)-ATP; Phosphoribosyl-AMP; Imidazole-4-acetate; Imidazol-5-yl-pyruvate; N-Formimino-L-aspartate; 4-Imidazolone-5-propanoate; 1-(5-Phosphoribosyl)imidazole-4-acetate; D-erythro-1-(Imidazol-4-yl)glycerol 3-phosphate; 1-(5'-Phosphoribosyl)-5-amino-4-imidazolecarboxamide; 5-(5-Phospho-D-ribosylaminoformimino)-1-(5-phosphoribosyl)-imidazole-4-carboxamide; N-(5'-Phospho-D-1'-ribulosylformimino)-5-amino-1-(5''-phospho-D-ribosyl)-4-imidazolecarboxamide; N-Methylhistamine; Imidazole-4-acetaldehyde; (1-Ribosylimidazole)-4-acetate; 4-Imidazolone-5-acetate; 4-(beta-Acetylaminoethyl)imidazole; Hydantoin-5-propionate; Imidazole lactate; Ergothioneine; Thiourocanic acid; 4-Oxoglutaramate; Hercynine; Methylimidazole acetaldehyde; Methylimidazoleacetic acid; N-Carbamyl-L-glutamate; Isoglutamine; Formylisoglutamine; Dihydrourocanate; S-(Hercyn-2-yl)-L-cysteine S-oxide; gamma-L-Glutamyl-S-(hercyn-2-yl)-L-cysteine S-oxide

Name of this pathway: Histidine metabolism - Escherichia coli B C3029
KEGG pathway ecob00340
Class: Metabolism > Amino acid metabolism

Modules complete in this genome:
- Histidine biosynthesis, PRPP => histidine (M00026)

Related pathways:
- Pentose phosphate pathway; Purine metabolism; Alanine, aspartate and glutamate metabolism
